SRR9221913.asm1 (Gibbons-Lab/2021_microbiome_course_data): Exchange and demand reactions
Organism: an organism or community that the file does not name
240 reactions.

Boundary reactions, cytosol, leaves the system: P-Cresol; S-Adenosyl-4-methylthio-2-oxobutanoate; Siroheme.
Boundary reactions, extracellular space, both ways: 1,3-Propanediol; 1,5-Diaminopentane; 2,3-diaminopropionate; 2,5-diketo-D-gluconate; 2-Dehydro-D-gluconate; N 2 methyl 3 5 dinitrophenyl 4 methyl 3 5 dinitroaniline; 2-Phosphoglycolate; N N bis 3 5 dinitrotolyl amine; 4-Aminobutanoate; 4-aminobenzoyl-glutamate; 4-Amino-5-hydroxymethyl-2-methylpyrimidine; 4-Hydroxy-benzyl alcohol; Trans 4 Hydroxy L proline; 5'-deoxyribose; 5-Methylcytosine; L-alanine-L-glutamate; 3 Hydroxy 4 acetylthiobutanoic acid; 3 Hydroxy 6acetylthiohexanoic acid; 3 hydroxydecanoic acid; 3 Hydroxydodecanoic 6 en acid; 3 hydroxyheptanoic acid; 3 Hydroxyphenylbutanoic acid; 3 Hydroxy 10 phenyldecanoic acid; 3 Hydroxy 7 phenylheptanoic acid; 3 Hydroxy 6 phenylhexanoic acid; 3 hydroxy 5Z tetradecenic acid; 4-aminobenzoate-glutamate; Acetoacetate; Acetaldehyde; N-Acetyl-D-glucosamine; N-Acetylneuraminate; R Acetoin; Adenine; Agmatine; Ala L asp L; Ala L glu L; Ala-L-Thr-L; D-Alanine; L-Alanine; Ala-Gln; Ala-His; Ala-Leu; L-alanylglycine; L alaninylhistidine; L alaninylleucine; L alaninylthreonine; L alaninyltryptophan; D-Allose; N-Acetyl-D-glucosamine(anhydrous)N-Acetylmuramic acid; L-Arabinose; Arbutin 6-phosphate; Arbutin; L-Arginine; L-Asparagine; L-Aspartate; Biotin; Butyrate (n-C4:0); Calcium; Cellulose (n=4 repeating units); Cellobiose; Cys Gly; Choline; Trans-Cinnamate; Citrate; Chloride; Carboxymycobactin T (R=8 carbon, final carbon is carboxyl group); CO2; Carbon monoxide; Co2+; 4-Cresol; L-Carnitine; Crotonobetaine; Copper; D-Cysteine; L-Cysteine; Decanoate (n-C10:0); Deoxycytidine; Deoxyribose; Enterochelin; Flavin adenine dinucleotide oxidized; Formaldehyde; Iron(III) chelated carboxymycobactin T (R=8 carbon, final carbon is carboxyl group); Fe2+; Iron (Fe3+); Fe(III)dicitrate; Ferrypyoverdine P putida KT2440 specific; Fe-enterobactin; Folate; N-Formimidoyl-L-glutamate; D-Fructose; L-fuculose; Fumarate; D-Galactose; Galactitol; D-Glucosamine; Glycolaldehyde; D-Glucose; D-Glucarate; D-Glucuronate; L-Glutamine; L-Glutamate; Gly asn L; Gly asp L; Gly-Cys; Glycine; Gly-Gln; Gly glu L; Gly-Leu; Gly-Met; Gly-Phe; Gly pro L C7H12N2O3; Gly-Tyr; Glycine betaine; Glycerol 3-phosphate; Glycolate; L glycinylglutamine; L glycinylglutamate; Glycylglycine; Glycine-glycine-glutamine tripeptide; L Glycinylmethionine; Glycylphenylalanine; L glycinylserine; Reduced glutathione; Guanine; Hydrogen; H2O; Hydrogen sulfide; H+; Hydroxylamine; Bicarbonate; Hexanesulfonate; L-Histidine; L histidinylglycine; L histidinylhistidine; Hexanoate (n-C6:0); Hypoxanthine; Isobutanol; L-Isoleucine; Indole 3 acetate; Indole; Myo-Inositol; Isocaproate; Iron bound extracellular staphyloferrin A; Iron bound extracellular staphyloferrin B; Potassium; Lactose; L-Leucine; Leucylleucine; L-Lysine; Lysine-glutamine-glycine tripeptide.
Boundary reactions, extracellular space, both ways: 4-methylphenol; M-Xylene; D-Malate; L-Malate; Maltose; Maltoheptaose; Maltohexaose; D-Mannose 1-phosphate; D-Mannose; Methanol; Met L ala L C8H16N2O3S; D-Methionine; L-Methionine; L-methionine-R-sulfoxide; L-Methionine Sulfoxide; Magnesium; Manganese; D-Mannitol; Molybdate; Methanesulfonate; Nitrogen; Ammonium; NMN; Nitrate; Nitric oxide; O2; Octanoate (n-C8:0); L Ornithine; Ornithine; P-methyltoluene; Phenylacetaldehyde; Phenylethyl alcohol; Phenethylamine; Pentanesulfonate; L-Phenylalanine; Protoheme; Phosphate; Pimelate; (R)-Pantothenate; Propionate (n-C3:0); Propanoyl phosphate; Phosphonate; Diphosphate; L-Proline; L-Prolinylglycine; Proline-histidine-glutamine tripeptide; Pentanoate; Putrescine; Pyoverdine P putida specific; D-Ribose; Riboflavin C17H20N4O6; L-Rhamnose; Sulfur; Salmochelin-S4; Salmochelin-S4-Fe-III; D-Sorbitol; D-Serine; L-Serine; Serine-glutamine-glycine tripeptide; Siroheme; Sulfite; Sulfate; Spermidine; Staphyloferrin A; Staphyloferrin B; Succinate; Sucrose; L-tartrate; Taurine; Thiamin; L-Threonine; Thymine; 2 4 6 Trinitrotoluene; Toluene; Alpha,alpha'-Trehalose 6-phosphate; Trehalose; L-Tryptophan; Thiosulfate; L-Tyrosine; Undecaprenyl diphosphate; Undecaprenyl phosphate; Uracil; Urea; L-Valine; Xanthine; D-Xylose; Zinc.